Colanic Acid Building Blocks Biosynthesis (SMP0449683)

Organism: Acinetobacter junii SH205
Category: Metabolite Pathway / Metabolic
Propagated by homology from SMP0000967

Summary
The colonic acid building blocks biosynthesis starts with a Beta-D-Glucose undergoing a transport reaction mediated by a glucose PTS permease. The permease phosphorylates the Beta-D-Glucose, producing a Beta-D-Glucose 6-phosphate. This compound can either change to an Alpha-D-Glucose 6-phosphate spontaneously or into a fructose 6-phosphate through a glucose-6-phosphate isomerase. The latter compound can also be present in E.coli through the interaction of D-fructose and a mannose PTS permease which phosphorylate the D-fructose. Fructose 6-phosphate interacts in a reversible reaction with mannose-6-phosphate isomerase in order to produce a Alpha-D-mannose 6-phosphate. This compound can also be present in E.coli through the interaction of Alpha-D-mannose and a mannose PTS permease which phosphorylates the alpha-D-mannose. Alpha-D-mannose 6-phosphate interacts in a reversible reaction with a phosphomannomutase to produce a alpha-D-mannose 1-phosphate. This compound in turn with a hydrogen ion and gtp undergoes a reaction with a mannose-1-phosphate guanylyltransferase, releasing a pyrophosphate and producing a guanosine diphosphate mannose. Guanosine diphosphate mannose interacts with gdp-mannose 4,6-dehydratase releasing a water, and gdp-4-dehydro-6-deoxy-D-mannose. This compound in turn with hydrogen ion and NADPH interact with GDP-L-fucose synthase releasing NADP and producing a GDP-L-fucose. The Alpha-D-Glucose 6-phosphate interacts in a reversible reaction with phosphoglucomutase-1 to produce a alpha-D-glucose 1-phosphate. This in turn with UTP and hydrogen ion interact with UTP--glucose-1-phosphate uridyleltransferase releasing a pyrophosphate and UDP-glucose. UDP-glucose can either interact with galactose-1-phosphate uridylyltransferase to produce a UDP-galactose or in turn with NAD and water interact with UDP-glucose 6-dehydrogenase releasing a NADH and a hydrogen ion and producing a UDP-glucuronate. GDP-L-fucose, UDP-glucose, UDP-galactose and UDP-glucuronate are sugars that need to be activated in the form of nucleotide sugar prior to their assembly into colanic acid, also known as M antigen. Colanic acid is an extracellular polysaccharide which has been linked to a cluster of 19 genes(wca).